SRR9274796.asm1 (Gibbons-Lab/2021_microbiome_course_data): Amino Acid Metabolism
Organism: an organism or community that the file does not name
41 reactions and 24 genes.
The model file names no subsystems; reactions are grouped by the subsystem or pathway that their identifiers have in BiGG, VMH, KEGG or MetaCyc, so a group may be only a fragment of its pathway.

reaction | equation | compartment | EC | gene rule | PMID
2-Acetolactate methylmutase | (S)-2-Acetolactate -> 2-Oxo-3-hydroxyisovalerate | cytosol | - | k141_75_58 | -
(R)-2,3-Dihydroxy-3-methylbutanoate:NADP+ oxidoreductase | (R)-2,3-Dihydroxy-3-methylbutanoate + NADP+ <-> 2-Oxo-3-hydroxyisovalerate + H+ + NADPH | cytosol | - | k141_75_58 | -
2 methylbutanal dehydrogenase acid forming | 2 methylbutyraldehyde + H2O + NAD+ <-> 2 methyl butanoic acid + 2 H+ + NADH | cytosol | - | - | -
Acetolactate synthase | (S)-2-Acetolactate + Thiamine diphosphate <-> Hydroxy ethyl Thiamin diphosphate + Pyruvate | cytosol | 2.2.1.6 | k141_13_11 | -
O3-Acetyl-L-serine acetate-lyase (adding hydrogen sulfide) | O-Acetyl-L-serine + Reduced thioredoxin + Thiosulfate -> Acetate + L-Cysteine + Sulfite + Oxidized thioredoxin + H+ | cytosol | - | k141_54_178 | -
Aspartate transaminase | 2-Oxoglutarate + L-Cysteine -> L-Glutamate + Mercaptopyruvate | cytosol | - | k141_8_5 | -
Aminopeptidase | Ala L glu L + H2O <-> L-Alanine + L-Glutamate | cytosol | - | k141_72_53 | -
L-alanine dehydrogenase | L-Alanine + H2O + NAD+ -> H+ + NADH + Ammonium + Pyruvate | cytosol | 1.4.1.1 | k141_57_46 | -
Aminopeptidase | Ala L asp L + H2O <-> L-Alanine + L-Aspartate | cytosol | - | k141_72_53 | -
Aminopeptidase | H2O + H+ + Met L ala L C8H16N2O3S <-> L-Alanine + L-Methionine | cytosol | - | k141_72_53 | -
Aminopeptidase | Gly asp L + H2O <-> L-Aspartate + Glycine | cytosol | - | k141_72_53 | -
Argininosuccinate synthase, reversible | L-Aspartate + ATP + L-Citrulline -> AMP + N(omega)-(L-Arginino)succinate + Diphosphate + H+ | cytosol | - | k141_54_83 | -
Aminopeptidase | Gly asn L + H2O <-> L-Asparagine + Glycine | cytosol | - | k141_72_53 | -
Aminopeptidase | Gly glu L + H2O <-> L-Glutamate + Glycine | cytosol | - | k141_72_53 | -
Ornithine transacetylase | N2-Acetyl-L-ornithine + L-Glutamate <-> N-Acetyl-L-glutamate + Ornithine | cytosol | 2.3.1.35 | k141_54_88 | -
Ornithine carbamoyltransferase | Carbamoyl phosphate + Ornithine <-> L-Citrulline + H+ + Phosphate | cytosol | - | k141_54_85 | -
Aminopeptidase | Gly pro L C7H12N2O3 + H2O -> Glycine + H+ + L-Proline | cytosol | - | k141_72_53 | -
Aminopeptidase | H2O + Proline-histidine-glutamine tripeptide -> L-Glutamate + L-Histidine + L-Proline | cytosol | - | k141_72_53 | -
Aminopeptidase | H2O + Serine-glutamine-glycine tripeptide -> L-Glutamate + Glycine + L-Serine | cytosol | - | k141_72_53 | -
Aspartate-semialdehyde dehydrogenase | 4-Phospho-L-aspartate + NADPH + H+ <-> L-Aspartate 4-semialdehyde + NADP+ + Phosphate | cytosol | - | - | -
Carbamoyl-phosphate synthase (glutamine-hydrolysing) | 2 ATP + L-Glutamine + H2O + Bicarbonate -> 2 ADP + Carbamoyl phosphate + L-Glutamate + 2 H+ + Phosphate | cytosol | - | k141_17_25 and k141_17_26 | -
Chorismate synthase | 5-O-(1-Carboxyvinyl)-3-phosphoshikimate -> Chorismate + Phosphate | cytosol | - | k141_57_26 | -
Cystathionine gamma-lyase | O-Acetyl-L-serine + L-Homocysteine -> Acetate + L-Cystathionine + H+ | cytosol | - | k141_54_177 | -
3-dehydroquinate synthase | 2-Dehydro-3-deoxy-D-arabino-heptonate 7-phosphate -> 3-Dehydroquinate + Phosphate | cytosol | - | k141_57_27 | -
Homoserine kinase | ATP + L-Homoserine -> ADP + O-Phospho-L-homoserine + H+ | cytosol | - | k141_8_18 | -
3-isopropylmalate dehydrogenase | 3-Carboxy-2-hydroxy-4-methylpentanoate + NAD+ -> (2S)-2-isopropyl-3-oxosuccinate + H+ + NADH | cytosol | - | k141_59_11 | -
(2S)-2-isopropyl-3-oxosuccinate decarboxylation (spontaneous) | (2S)-2-isopropyl-3-oxosuccinate + H+ -> 4-Methyl-2-oxopentanoate + CO2 | cytosol | - | - | -
L-Histidinol NAD oxidoreductase | L-Histidinol + NAD+ -> H+ + L-Histidinal + NADH | cytosol | - | k141_12_4 | -
L-Histidinal NAD oxidoreductase | H2O + L-Histidinal + NAD+ -> 2 H+ + L-Histidine + NADH | cytosol | - | k141_12_4 | -
5-methyltetrahydropteroyltriglutamate methyltransferase | S-Adenosyl-L-homocysteine + H+ + 5 Methyltetrahydropteroyltri L glutamate C25H36N8O12 <-> S-Adenosyl-L-methionine + Tetrahydropteroyltri L glutamate C24H34N8O12 | cytosol | - | k141_6_19 | -
Pyridoxal-5-phosphate synthase | Glyceraldehyde 3-phosphate + L-Glutamine + Alpha-D-Ribose 5-phosphate -> L-Glutamate + 3 H2O + H+ + Phosphate + Pyridoxal 5'-phosphate | cytosol | - | k141_54_165 and k141_54_166 | -
Pyridoxal-5-phosphate synthase | Glyceraldehyde 3-phosphate + L-Glutamine + D-Ribulose 5-phosphate -> L-Glutamate + 3 H2O + H+ + Phosphate + Pyridoxal 5'-phosphate | cytosol | - | k141_54_166 | -
Phosphoribosyl-ATP pyrophosphatase | H2O + 1-(5-Phosphoribosyl)-ATP -> Diphosphate + 1-(5-Phosphoribosyl)-AMP + H+ | cytosol | - | k141_29_16 | -
2 oxobutanoyl coa phosphotransacetylation | 2-Methylbutanoyl-CoA + Phosphate -> 2 methylbutanoyl p + CoA | cytosol | - | k141_47_8 | -
2 methylbutanoyl p acyl kinase | 2 methylbutanoyl p + ADP -> 2 methyl butanoic acid + ATP | cytosol | - | k141_47_7 | -
Isovaleryl coa phosphotransacetylation | Isovaleryl-CoA + Phosphate -> CoA + Isovaleryl phosphate | cytosol | - | k141_47_8 | -
Isovaleryl p acyl kinase | ADP + Isovaleryl phosphate -> 3 methylbutanoic acid + ATP | cytosol | - | k141_47_7 | -
Isobutyryl phosphotransacetylase | Isobutyryl-CoA + Phosphate -> CoA + Isobutyryl phosphate | cytosol | - | k141_47_8 | -
Isobutyryl p acyl kinase | ADP + Isobutyryl phosphate -> 2 methylpropanoic acid + ATP | cytosol | - | k141_47_7 | -
2 methylpropanoic acid transport H symport | 2 methylpropanoic acid [cytosol] + H+ [cytosol] <-> 2 methylpropanoic acid [extracellular space] + H+ [extracellular space] | several | - | - | -
Phospho-threonine phosphatase | H2O + L-Threonine O-3-phosphate <-> Phosphate + L-Threonine | cytosol | - | k141_45_73 | -

Genes: k141_75_58, k141_47_7, k141_13_11, k141_54_178, k141_57_46, k141_72_53, k141_54_83, k141_8_5, k141_17_25, k141_17_26, k141_57_26, k141_54_177, k141_57_27, k141_8_18, k141_59_11, k141_12_4, k141_6_19, k141_54_85, k141_54_88, k141_54_165, k141_54_166, k141_29_16, k141_47_8, k141_45_73